Folate biosynthesis in Limosilactobacillus fermentum
Subsystem of Lactobacillus fermentum strain 311 (Tjmoutinho/Lactobacillus), a genome-scale metabolic model of Limosilactobacillus fermentum. It holds 10 reactions and 7 genes.
The model file names no subsystems; reactions are grouped by the subsystem or pathway that their identifiers have in BiGG, VMH, KEGG or MetaCyc, so a group may be only a fragment of its pathway.

1. 2-amino-4-hydroxy-6-(D-erythro-1,2,3-trihydroxypropyl)-7,8-dihydropteridine glycolaldehyde-lyase (rxn02504_c), EC 4.1.2.25
   Dihydroneopterin ⇌ Glycolaldehyde + 6-hydroxymethyl dihydropterin  (cytosol)
   Genes: 1613_._166_._peg_._498

2. ATP:2-amino-4-hydroxy-6-hydroxymethyl-7,8-dihydropteridine 6'-pyrophosphotransferase (rxn02503_c), EC 2.7.6.3
   ATP + 6-hydroxymethyl dihydropterin ⇌ AMP + H+ + 2-Amino-4-hydroxy-6-hydroxymethyl-7-8-dihydropteridinediphosphate  (cytosol)
   Genes: 1613_._166_._peg_._499

3. 2-amino-4-hydroxy-6-hydroxymethyl-7,8-dihydropteridine-diphosphate:4-aminobenzoate 2-amino-4-hydroxydihydropteridine-6-methenyltransferase (rxn02201_c), EC 2.5.1.15
   ABEE + 2-Amino-4-hydroxy-6-hydroxymethyl-7-8-dihydropteridinediphosphate → PPi + H+ + Dihydropteroate  (cytosol)
   Genes: 1613_._166_._peg_._503 or 1613_._166_._peg_._367

4. 2-amino-4-hydroxy-6-hydroxymethyl-7,8-dihydropteridine:4-aminobenzoate 2-amino-4-hydroxydihydropteridine-6-methenyltransferase (rxn02200_c), EC 2.5.1.15
   ABEE + 6-hydroxymethyl dihydropterin ⇌ H2O + Dihydropteroate  (cytosol)
   Genes: 1613_._166_._peg_._503 or 1613_._166_._peg_._367

5. 7,8-dihydropteroate:L-glutamate ligase (ADP-forming) (rxn01603_c), EC 6.3.2.12, 6.3.2.17
   ATP + L-Glutamate + Dihydropteroate → ADP + Phosphate + H+ + Dihydrofolate  (cytosol)
   Genes: (1613_._166_._peg_._1020 or 1613_._166_._peg_._501) and (1613_._166_._peg_._1020 or 1613_._166_._peg_._501)

6. GTP 8,9-hydrolase (rxn00302_c), EC 3.5.4.16
   H2O + GTP → Formamidopyrimidine nucleoside triphosphate  (cytosol)
   Genes: 1613_._166_._peg_._500

7. formamidopyrimidine nucleoside triphosphate amidohydrolase (rxn03419_c), EC 3.5.4.16
   H2O + Formamidopyrimidine nucleoside triphosphate ⇌ Formate + H+ + 2,5-Diaminopyrimidine nucleoside triphosphate  (cytosol)
   Genes: 1613_._166_._peg_._500

8. 2,5-Diaminopyrimidine nucleoside triphosphate mutase (rxn03421_c), EC 3.5.4.16
   2,5-Diaminopyrimidine nucleoside triphosphate ⇌ 2,5-Diamino-6-(5'-triphosphoryl-3',4'-trihydroxy-2'-oxopentyl)- amino-4-oxopyrimidine  (cytosol)
   Genes: 1613_._166_._peg_._500

9. 2-Amino-4-hydroxy-6-(erythro-1,2,3-trihydroxypropyl) dihydropteridine triphosphate hydrolase (rxn03174_c), EC 3.5.4.16
   2,5-Diamino-6-(5'-triphosphoryl-3',4'-trihydroxy-2'-oxopentyl)- amino-4-oxopyrimidine → H2O + 7,8-Dihydroneopterin 3'-triphosphate  (cytosol)
   Genes: 1613_._166_._peg_._500

10. Tetrahydrofolate:L-glutamate gamma-ligase (ADP-forming) (rxn00689_c), EC 6.3.2.17
   ATP + L-Glutamate + Tetrahydrofolate → ADP + Phosphate + H+ + THF-L-glutamate  (cytosol)
   Genes: (1613_._166_._peg_._1020 or 1613_._166_._peg_._501) and (1613_._166_._peg_._1020 or 1613_._166_._peg_._501)